D-Glutamine and D-glutamate metabolism in Pseudomonas putida KT2440
Subsystem of Pseudomonas putida KT2440 SEED model (ModelSEED/ProjectNotebooks), a genome-scale metabolic model of Pseudomonas putida KT2440. It holds 3 reactions and 3 genes.
The model file names no subsystems; reactions are grouped by the subsystem or pathway that their identifiers have in BiGG, VMH, KEGG or MetaCyc, so a group may be only a fragment of its pathway.

reaction | equation | compartment | EC | gene rule | PMID
rxn00193: L-Glutamate racemase | L-Glutamate ⇌ D-Glutamate | cytosol | 5.1.1.3 | peg.727 | -
rxn02008: UDP-N-acetylmuramoyl-L-alanine:D-glutamate ligase(ADP-forming) | ATP + D-Glutamate + UDP-N-acetylmuramoyl-L-alanine → ADP + Phosphate + H+ + UDP-N-acetylmuramoyl-L-alanyl-D-glutamate | cytosol | 6.3.2.9 | peg.1324 | -
rxn02286: UDP-N-acetylmuramate:L-alanine ligase (ADP-forming) | ATP + L-Alanine + UDP-MurNAc → ADP + Phosphate + H+ + UDP-N-acetylmuramoyl-L-alanine | cytosol | 6.3.2.8 | peg.1327 | -